One subsystem of Arabidopsis (sysbiolux/ISB705MetabolicNetworkModeling), a genome-scale metabolic model of Arabidopsis thaliana: 5 reactions and 6 genes.
The model file names no subsystems; reactions are grouped by the subsystem or pathway that their identifiers have in BiGG, VMH, KEGG or MetaCyc, so a group may be only a fragment of its pathway.

1. donor:hydrogen-peroxide oxidoreductase
   H2O + Glycan -> D-Galactose + Glycan  (cytoplasm)
   Genes: BGAL2 [AT3G52840] or AT3G54440

2. donor:hydrogen-peroxide oxidoreductase
   H2O + Glycan -> N-Acetyl-D-galactosamine + Glycan  (cytoplasm)
   Genes: HEXO2 [AT1G05590] or HEXO1 [AT3G55260]

3. donor:hydrogen-peroxide oxidoreductase
   H2O + Glycan -> N-Acetyl-D-galactosamine + Glycan  (cytoplasm)
   Genes: HEXO2 [AT1G05590] or HEXO1 [AT3G55260]

4. acetyl-CoA:heparan-alpha-D-glucosaminide N-acetyltransferase
   Acetyl-CoA + Glycan <-> CoA + Glycan  (cytoplasm)
   Genes: AT5G27730

5. acetyl-CoA:heparan-alpha-D-glucosaminide N-acetyltransferase
   H2O + Glycan -> N-Acetyl-D-glucosamine + Glycan  (cytoplasm)
   Genes: CYL1 [AT5G13690]

Genes: BGAL2, AT3G54440, HEXO2, HEXO1, AT5G27730, CYL1

Subsystem: Glycosaminoglycan degradation